A KEGG organism pathway
Organism: Paenibacillus thiaminolyticus (Prokaryotes > Bacteria > Bacilli > Paenibacillus)
The steps and any description are KEGG's general ones. This genome's genes are matched to them by orthology.
Only part of this genome's gene assignments is listed here.

[Reaction sequence 1]
Step 1: Pyruvate => (S)-2-Acetolactate. (S)-2-Acetolactate + CO2 <=> 2 Pyruvate (R00226, EC 2.2.1.6). Catalysed by acetolactate synthase I/II/III large subunit: NDS46_14735, ilvB (NDS46_22975); acetolactate synthase I/III small subunit: ilvN (NDS46_22970).
Step 2: (S)-2-Acetolactate <=> 3-Hydroxy-3-methyl-2-oxobutanoic acid (R05071, EC 1.1.1.86). Catalysed by ketol-acid reductoisomerase: ilvC (NDS46_22965).
Step 3: 3-Hydroxy-3-methyl-2-oxobutanoic acid => (R)-2,3-Dihydroxy-3-methylbutanoate. (R)-2,3-Dihydroxy-3-methylbutanoate + NADP+ <=> 3-Hydroxy-3-methyl-2-oxobutanoic acid + NADPH + H+ (R04440, EC 1.1.1.86). Catalysed by ketol-acid reductoisomerase: ilvC.
- Alternative to steps 2-3: (S)-2-Acetolactate => (R)-2,3-Dihydroxy-3-methylbutanoate. (R)-2,3-Dihydroxy-3-methylbutanoate + NADP+ <=> (S)-2-Acetolactate + NADPH + H+ (R04439, EC 1.1.1.86). Catalysed by ketol-acid reductoisomerase: ilvC.
Step 4: (R)-2,3-Dihydroxy-3-methylbutanoate => 3-Methyl-2-oxobutanoic acid. (R)-2,3-Dihydroxy-3-methylbutanoate <=> 3-Methyl-2-oxobutanoic acid + H2O (R04441, EC 4.2.1.9). Catalysed by dihydroxy-acid dehydratase: ilvD (NDS46_08275).
Step 5: 3-Methyl-2-oxobutanoic acid <=> L-Valine. L-Valine + 2-Oxoglutarate <=> 3-Methyl-2-oxobutanoic acid + L-Glutamate (R01214, EC 2.6.1.42). Catalysed by branched-chain amino acid aminotransferase: ilvE (NDS46_07700).
Step 6: New starting compound: 2-Oxobutanoate => (S)-2-Aceto-2-hydroxybutanoate. Pyruvate + 2-Oxobutanoate <=> (S)-2-Aceto-2-hydroxybutanoate + CO2 (R08648, EC 2.2.1.6). Catalysed by acetolactate synthase I/II/III large subunit: NDS46_14735, ilvB; acetolactate synthase I/III small subunit: ilvN.
Step 7: (S)-2-Aceto-2-hydroxybutanoate <=> (R)-3-Hydroxy-3-methyl-2-oxopentanoate (R05069, EC 1.1.1.86). Catalysed by ketol-acid reductoisomerase: ilvC.
Step 8: (R)-3-Hydroxy-3-methyl-2-oxopentanoate => (R)-2,3-Dihydroxy-3-methylpentanoate. (R)-2,3-Dihydroxy-3-methylpentanoate + NADP+ <=> (R)-3-Hydroxy-3-methyl-2-oxopentanoate + NADPH + H+ (R05068, EC 1.1.1.86). Catalysed by ketol-acid reductoisomerase: ilvC.
Step 9: (R)-2,3-Dihydroxy-3-methylpentanoate => (S)-3-Methyl-2-oxopentanoic acid. (R)-2,3-Dihydroxy-3-methylpentanoate <=> (S)-3-Methyl-2-oxopentanoic acid + H2O (R05070, EC 4.2.1.9). Catalysed by dihydroxy-acid dehydratase: ilvD.
Step 10: (S)-3-Methyl-2-oxopentanoic acid <=> L-Isoleucine. L-Isoleucine + 2-Oxoglutarate <=> (S)-3-Methyl-2-oxopentanoic acid + L-Glutamate (R02199, EC 2.6.1.42). Catalysed by branched-chain amino acid aminotransferase: ilvE.

[Reaction sequence 2]
Step 1: Oxaloacetate + Acetyl-CoA => Citrate. Citrate + CoA <=> Acetyl-CoA + H2O + Oxaloacetate (R00351, EC 2.3.3.1, 2.3.3.5). Catalysed by citrate synthase: citZ (NDS46_21390); 2-methylcitrate synthase: citZ (NDS46_21390), prpC (NDS46_12780).
Step 2: Citrate => Isocitrate. Citrate <=> cis-Aconitate + H2O (R01325, EC 4.2.1.3). Catalysed by aconitate hydratase: acnA (NDS46_03025). Then: Isocitrate <=> cis-Aconitate + H2O (R01900, EC 4.2.1.3). Catalysed by aconitate hydratase: acnA. Alternatively: Citrate <=> Isocitrate (R01324, EC 4.2.1.3). Catalysed by aconitate hydratase: acnA.
Step 3: Isocitrate => 2-Oxoglutarate. Isocitrate + NADP+ <=> Oxalosuccinate + NADPH + H+ (R01899, EC 1.1.1.42). Catalysed by isocitrate dehydrogenase: icd (NDS46_21385). Then: Oxalosuccinate <=> 2-Oxoglutarate + CO2 (R00268, EC 1.1.1.42). Catalysed by isocitrate dehydrogenase: icd. Alternatively: Isocitrate + NADP+ <=> 2-Oxoglutarate + CO2 + NADPH + H+ (R00267, EC 1.1.1.42). Catalysed by isocitrate dehydrogenase: icd.

[Reaction sequence 3]
Step 1: L-Glutamate => N-Acetyl-L-glutamate. Acetyl-CoA + L-Glutamate <=> CoA + N-Acetyl-L-glutamate (R00259, EC 2.3.1.1). Catalysed by amino-acid N-acetyltransferase: NDS46_09015; glutamate N-acetyltransferase / amino-acid N-acetyltransferase: argJ (NDS46_27205).
Step 2: N-Acetyl-L-glutamate => N-Acetyl-L-glutamate 5-phosphate. ATP + N-Acetyl-L-glutamate <=> ADP + N-Acetyl-L-glutamate 5-phosphate (R02649, EC 2.7.2.8). Catalysed by acetylglutamate kinase: argB (NDS46_27200).
Step 3: N-Acetyl-L-glutamate 5-phosphate => N-Acetyl-L-glutamate 5-semialdehyde. N-Acetyl-L-glutamate 5-semialdehyde + Orthophosphate + NADP+ <=> N-Acetyl-L-glutamate 5-phosphate + NADPH + H+ (R03443, EC 1.2.1.38). Catalysed by N-acetyl-gamma-glutamyl-phosphate reductase: argC (NDS46_27210).
Step 4: N-Acetyl-L-glutamate 5-semialdehyde => N-Acetylornithine. N-Acetylornithine + 2-Oxoglutarate <=> N-Acetyl-L-glutamate 5-semialdehyde + L-Glutamate (R02283, EC 2.6.1.11). Catalysed by acetylornithine/N-succinyldiaminopimelate aminotransferase: NDS46_27195.
Step 5: N-Acetylornithine => L-Ornithine. N-Acetylornithine + L-Glutamate <=> L-Ornithine + N-Acetyl-L-glutamate (R02282, EC 2.3.1.35). Catalysed by glutamate N-acetyltransferase / amino-acid N-acetyltransferase: argJ.

[Reaction sequence 4]
Step 1: 3-Methyl-2-oxobutanoic acid + Acetyl-CoA => alpha-Isopropylmalate. alpha-Isopropylmalate + CoA <=> Acetyl-CoA + 3-Methyl-2-oxobutanoic acid + H2O (R01213, EC 2.3.3.13). Catalysed by 2-isopropylmalate synthase: cimA (NDS46_20855), NDS46_22960, NDS46_24930.
Step 2: alpha-Isopropylmalate => (2R,3S)-3-Isopropylmalate. alpha-Isopropylmalate <=> 2-Isopropylmaleate + H2O (R03968, EC 4.2.1.33). Catalysed by 3-isopropylmalate/(R)-2-methylmalate dehydratase large subunit: leuC (NDS46_17505); 3-isopropylmalate/(R)-2-methylmalate dehydratase small subunit: leuD (NDS46_17500). Then: (2R,3S)-3-Isopropylmalate <=> 2-Isopropylmaleate + H2O (R04001, EC 4.2.1.33). Catalysed by 3-isopropylmalate/(R)-2-methylmalate dehydratase large subunit: leuC; 3-isopropylmalate/(R)-2-methylmalate dehydratase small subunit: leuD.
Step 3: (2R,3S)-3-Isopropylmalate => 4-Methyl-2-oxopentanoate. (2R,3S)-3-Isopropylmalate + NAD+ <=> (2S)-2-Isopropyl-3-oxosuccinate + NADH + H+ (R04426, EC 1.1.1.85). Catalysed by 3-isopropylmalate dehydrogenase: leuB (NDS46_22815). Then: 4-Methyl-2-oxopentanoate + CO2 <=> (2S)-2-Isopropyl-3-oxosuccinate (R01652). Non-enzymatic.

[Reaction sequence 5]
Step 1: L-Aspartate => 4-Phospho-L-aspartate. ATP + L-Aspartate <=> ADP + 4-Phospho-L-aspartate (R00480, EC 2.7.2.4). Catalysed by aspartate kinase: dapG (NDS46_10990), NDS46_18495.
Step 2: 4-Phospho-L-aspartate => L-Aspartate 4-semialdehyde. L-Aspartate 4-semialdehyde + Orthophosphate + NADP+ <=> 4-Phospho-L-aspartate + NADPH + H+ (R02291, EC 1.2.1.11). Catalysed by aspartate-semialdehyde dehydrogenase: NDS46_10985.
Step 3: L-Aspartate 4-semialdehyde => L-2,4-Diaminobutanoate. L-Glutamate + L-Aspartate 4-semialdehyde <=> 2-Oxoglutarate + L-2,4-Diaminobutanoate (R06977, EC 2.6.1.76). Catalysed by diaminobutyrate-2-oxoglutarate transaminase: ectB (NDS46_25645), ectB (NDS46_26210).
Step 4: L-2,4-Diaminobutanoate => N(gamma)-Acetyldiaminobutyrate. L-2,4-Diaminobutanoate + Acetyl-CoA <=> N(gamma)-Acetyldiaminobutyrate + CoA (R06978, EC 2.3.1.178). Catalysed by L-2,4-diaminobutyric acid acetyltransferase: ectA (NDS46_25650).
Step 5: N(gamma)-Acetyldiaminobutyrate => Ectoine. N(gamma)-Acetyldiaminobutyrate <=> H2O + Ectoine (R06979, EC 4.2.1.108). Catalysed by L-ectoine synthase: NDS46_25640.

[Reaction sequence 6 (genes listed for only part of it)]
Step 1: Pyruvate => (R)-2-Methylmalate. Reaction R07399.
Step 2: (R)-2-Methylmalate => 2-Methylmaleate. (R)-2-Methylmalate <=> 2-Methylmaleate + H2O (R03896, EC 4.2.1.35). Catalysed by 3-isopropylmalate/(R)-2-methylmalate dehydratase large subunit: leuC; 3-isopropylmalate/(R)-2-methylmalate dehydratase small subunit: leuD.
Step 3: 2-Methylmaleate => D-erythro-3-Methylmalate. 2-Methylmaleate + H2O <=> D-erythro-3-Methylmalate (R03898, EC 4.2.1.35). Catalysed by 3-isopropylmalate/(R)-2-methylmalate dehydratase large subunit: leuC; 3-isopropylmalate/(R)-2-methylmalate dehydratase small subunit: leuD.
Step 4: D-erythro-3-Methylmalate => 2-Oxobutanoate. 2-Oxobutanoate + CO2 + NADH + H+ <=> D-erythro-3-Methylmalate + NAD+ (R00994, EC 1.1.1.85). Catalysed by 3-isopropylmalate dehydrogenase: leuB.

[Further reactions]
- 2-Oxoglutarate => Succinyl-CoA. 2 Reduced ferredoxin + Succinyl-CoA + CO2 + 2 H+ <=> 2 Oxidized ferredoxin + 2-Oxoglutarate + CoA (R01197, EC 1.2.7.11, 1.2.7.3). Catalysed by 2-oxoglutarate/2-oxoacid ferredoxin oxidoreductase subunit alpha: NDS46_11110; 2-oxoglutarate/2-oxoacid ferredoxin oxidoreductase subunit beta: NDS46_11115.
- 2-Oxoglutarate => Succinyl-CoA. 2-Oxoglutarate + CoA + NAD+ <=> Succinyl-CoA + CO2 + NADH + H+ (R08549, EC 1.2.1.105). Catalysed by 2-oxoglutarate dehydrogenase E1 component: NDS46_01735; dihydrolipoyl dehydrogenase: lpdA (NDS46_04985), lpdA (NDS46_17020), lpdA (NDS46_18285); 2-oxoglutarate dehydrogenase E2 component (dihydrolipoamide succinyltransferase): odhB (NDS46_01730).
- 2-Oxoadipate => Glutaryl-CoA. 2-Oxoadipate + CoA + NAD+ <=> Glutaryl-CoA + CO2 + NADH + H+ (R01933, EC 1.2.1.-). Catalysed by dihydrolipoyl dehydrogenase: lpdA; 2-oxoglutarate dehydrogenase E2 component (dihydrolipoamide succinyltransferase): odhB.
- Pyruvate => Acetyl-CoA. Pyruvate + CoA + NAD+ <=> Acetyl-CoA + CO2 + NADH + H+ (R00209, EC 1.2.1.104). Catalysed by pyruvate dehydrogenase E1 component subunit alpha: pdhA (NDS46_17035); pyruvate dehydrogenase E1 component subunit beta: NDS46_17030; dihydrolipoyl dehydrogenase: lpdA; pyruvate dehydrogenase E2 component (dihydrolipoyllysine-residue acetyltransferase): NDS46_04980, NDS46_17025.
- Pyruvate => Acetyl-CoA. 2 Reduced ferredoxin + Acetyl-CoA + CO2 + 2 H+ <=> 2 Oxidized ferredoxin + Pyruvate + CoA (R01196, EC 1.2.7.1, 1.2.7.11). Catalysed by pyruvate ferredoxin oxidoreductase alpha subunit: NDS46_08315; pyruvate ferredoxin oxidoreductase gamma subunit: NDS46_08310; 2-oxoglutarate/2-oxoacid ferredoxin oxidoreductase subunit alpha: NDS46_11110; 2-oxoglutarate/2-oxoacid ferredoxin oxidoreductase subunit beta: NDS46_11115.
- 3-Methyl-2-oxobutanoic acid => 2-Methylpropanoyl-CoA. 3-Methyl-2-oxobutanoic acid + CoA + NAD+ <=> 2-Methylpropanoyl-CoA + CO2 + NADH + H+ (R01210, EC 1.2.1.25). Catalysed by 2-oxoisovalerate dehydrogenase E1 component subunit alpha: pdhA (NDS46_04970), NDS46_14935, NDS46_18280; 2-oxoisovalerate dehydrogenase E1 component subunit beta: NDS46_04975, NDS46_14930, NDS46_18275; dihydrolipoyl dehydrogenase: lpdA; 2-oxoisovalerate dehydrogenase E2 component (dihydrolipoyl transacylase): NDS46_14925, NDS46_18270.
- 2-Oxobutanoate => Propanoyl-CoA. 2 Oxidized ferredoxin + 2-Oxobutanoate + CoA <=> 2 Reduced ferredoxin + Propanoyl-CoA + CO2 + 2 H+ (R01199, EC 1.2.7.1). Catalysed by pyruvate ferredoxin oxidoreductase alpha subunit: NDS46_08315; pyruvate ferredoxin oxidoreductase gamma subunit: NDS46_08310.
- 2-Oxobutanoate <=> (S)-2-Aminobutanoate. (S)-2-Aminobutanoate + 2-Oxoglutarate <=> 2-Oxobutanoate + L-Glutamate (R10991, EC 2.6.1.42). Catalysed by branched-chain amino acid aminotransferase: ilvE.
- (S)-3-Methyl-2-oxopentanoic acid => (S)-2-Methylbutanoyl-CoA. (S)-3-Methyl-2-oxopentanoic acid + CoA + NAD+ <=> (S)-2-Methylbutanoyl-CoA + CO2 + NADH + H+ (R03171, EC 1.2.1.25). Catalysed by 2-oxoisovalerate dehydrogenase E1 component subunit alpha: pdhA, NDS46_14935, NDS46_18280; 2-oxoisovalerate dehydrogenase E1 component subunit beta: NDS46_04975, NDS46_14930, NDS46_18275; dihydrolipoyl dehydrogenase: lpdA; 2-oxoisovalerate dehydrogenase E2 component (dihydrolipoyl transacylase): NDS46_14925, NDS46_18270.
- alpha-Isopropylmalate => (2R,3S)-3-Isopropylmalate. (2R,3S)-3-Isopropylmalate <=> alpha-Isopropylmalate (R10170, EC 4.2.1.33). Catalysed by 3-isopropylmalate/(R)-2-methylmalate dehydratase large subunit: leuC; 3-isopropylmalate/(R)-2-methylmalate dehydratase small subunit: leuD.
- (2R,3S)-3-Isopropylmalate => 4-Methyl-2-oxopentanoate. (2R,3S)-3-Isopropylmalate + NAD+ <=> 4-Methyl-2-oxopentanoate + CO2 + NADH + H+ (R10052, EC 1.1.1.85). Catalysed by 3-isopropylmalate dehydrogenase: leuB.
- 4-Methyl-2-oxopentanoate <=> L-Leucine. L-Leucine + 2-Oxoglutarate <=> 4-Methyl-2-oxopentanoate + L-Glutamate (R01090, EC 2.6.1.42). Catalysed by branched-chain amino acid aminotransferase: ilvE.
- 4-Methyl-2-oxopentanoate => 3-Methylbutanoyl-CoA. 4-Methyl-2-oxopentanoate + CoA + NAD+ <=> 3-Methylbutanoyl-CoA + CO2 + NADH + H+ (R01651, EC 1.2.1.25). Catalysed by 2-oxoisovalerate dehydrogenase E1 component subunit alpha: pdhA, NDS46_14935, NDS46_18280; 2-oxoisovalerate dehydrogenase E1 component subunit beta: NDS46_04975, NDS46_14930, NDS46_18275; dihydrolipoyl dehydrogenase: lpdA; 2-oxoisovalerate dehydrogenase E2 component (dihydrolipoyl transacylase): NDS46_14925, NDS46_18270.
- 2-(2'-Methylthio)ethylmalic acid <=> 3-(2'-Methylthio)ethylmalic acid (R08620, EC 4.2.1.170). Catalysed by 3-isopropylmalate/(R)-2-methylmalate dehydratase large subunit: leuC.
- Links 2-Oxo-5-methylthiopentanoic acid and Homomethionine. 2-Oxo-5-methylthiopentanoic acid + L-Amino acid <=> Homomethionine + 2-Oxo acid (R08622, EC 2.6.1.-). Catalysed by branched-chain amino acid aminotransferase: ilvE.
- 2-(3'-Methylthio)propylmalic acid <=> 3-(3'-Methylthio)propylmalic acid (R08624, EC 4.2.1.170). Catalysed by 3-isopropylmalate/(R)-2-methylmalate dehydratase large subunit: leuC.
- Links 2-Oxo-6-methylthiohexanoic acid and Dihomomethionine. 2-Oxo-6-methylthiohexanoic acid + L-Amino acid <=> Dihomomethionine + 2-Oxo acid (R08626, EC 2.6.1.-). Catalysed by branched-chain amino acid aminotransferase: ilvE.
- 2-(4'-Methylthio)butylmalic acid <=> 3-(4'-Methylthio)butylmalic acid (R08628, EC 4.2.1.170). Catalysed by 3-isopropylmalate/(R)-2-methylmalate dehydratase large subunit: leuC.
- 2-(5'-Methylthio)pentylmalic acid <=> 3-(5'-Methylthio)pentylmalic acid (R08634, EC 4.2.1.170). Catalysed by 3-isopropylmalate/(R)-2-methylmalate dehydratase large subunit: leuC.
- 2-(6'-Methylthio)hexylmalic acid <=> 3-(6'-Methylthio)hexylmalic acid (R08641, EC 4.2.1.170). Catalysed by 3-isopropylmalate/(R)-2-methylmalate dehydratase large subunit: leuC.
- 2-(7'-Methylthio)heptylmalic acid <=> 3-(7'-Methylthio)heptylmalic acid (R08645, EC 4.2.1.170). Catalysed by 3-isopropylmalate/(R)-2-methylmalate dehydratase large subunit: leuC.

The pathway described above: 2-Oxocarboxylic acid metabolism - Paenibacillus thiaminolyticus
KEGG pathway pthi01210
Class: Pathway map

[Modules complete in this genome]
- Valine/isoleucine biosynthesis, pyruvate => valine / 2-oxobutanoate => isoleucine (M00019)
- Ornithine biosynthesis, glutamate => ornithine (M00028)
- Ectoine biosynthesis, aspartate => ectoine (M00033)
- Citrate cycle, first carbon oxidation, oxaloacetate => 2-oxoglutarate (M00010)
- Citrate cycle, second carbon oxidation, 2-oxoglutarate => oxaloacetate (M00011)
- Leucine biosynthesis, 2-oxoisovalerate => 2-oxoisocaproate (M00432)
- Pyruvate oxidation, pyruvate => acetyl-CoA (M00307)
